One subsystem of Model Exported from COBRA Toolbox (felipeg210303/GEMcompare), a genome-scale metabolic model of Bacillus subtilis subsp. subtilis str. 168: 304 reactions and 53 genes (part 1 of 4).

1. 3-ketoacyl-CoA thiolase (EC 2.3.1.16)|Acetyl-CoA acetyltransferase (EC 2.3.1.9);3-ketoacyl-CoA thiolase [isoleucine degradation] (EC 2.3.1.16)(BSU24170)
   Acetyl-CoA|Acetyl coenzyme A|acetyl-coA|acetyl-CoA|acetyl-coa + Butanoyl-CoA|Butyryl-CoA|butanoyl-coa <=> 3-Oxohexanoyl-CoA|3-Ketohexanoyl-CoA + CoA|Coenzyme A|CoA-SH|CoenzymeA|coA|coenzyme a  (unknown or cytosol or extracellular)
   Genes: fadA or yhfS or mmgA

2. 3-hydroxyacyl-CoA dehydrogenase (EC 1.1.1.35)|Enoyl-CoA hydratase [isoleucine degradation] (EC 4.2.1.17)
   (S)-Hydroxyhexanoyl-CoA|(S)-3-Hydroxyhexanoyl-CoA + NAD+|NAD|Nicotinamide adenine dinucleotide|DPN|Diphosphopyridine nucleotide|Nadide|Nicotinamideadeninedinucleotide|nad <=> 3-Oxohexanoyl-CoA|3-Ketohexanoyl-CoA + H+|h+ + NADH|DPNH|Nicotinamide adenine dinucleotide - reduced|Nicotinamideadeninedinucleotide-reduced|nadh  (unknown or cytosol or extracellular)
   Genes: fadN

3. Long-chain-fatty-acid--CoA ligase (EC 6.2.1.3);Acetoacetyl-CoA synthetase [leucine] (EC 6.2.1.16)|Long-chain-fatty-acid--CoA ligase (EC 6.2.1.3)(BSU18250)
   ATP|Adenosine 5'-triphosphate|atp + CoA|Coenzyme A|CoA-SH|CoenzymeA|coA|coenzyme a + H+|h+ + Hexadecanoic acid|Hexadecanoate|Hexadecylic acid|Palmitic acid|Palmitate|Cetylic acid|hexadecanoate|palmitate|Hexadecanoate (n-C16:0) => AMP|Adenosine 5'-monophosphate|Adenylic acid|Adenylate|5'-AMP|5'-Adenylic acid|5'-Adenosine monophosphate|Adenosine 5'-phosphate|amp + Palmitoyl-CoA|Hexadecanoyl-CoA|Palmitoyl-CoA (n-C16:0CoA)|hexadecanoyl-coa + Pyrophosphate|Pyrophosphoric acid|Diphosphate|PPi|diphosphate|pyrophosphate  (unknown or cytosol or extracellular)
   Genes: lcfB or lcfA or ydaB or yhfT or ldeI or pksJ

4. Malonyl CoA-acyl carrier protein transacylase (EC 2.3.1.39)
   CoA|Coenzyme A|CoA-SH|CoenzymeA|coA|coenzyme a + Hexadecanoyl-[acp]|Hexadecanoyl-[acyl-carrier protein]|hexadecanoyl-[acyl-carrier protein]|hexadecanoyl-acp <=> Acyl-carrier protein|ACP|[Acyl-carrier protein]|Holo-[acyl-carrie-protein]|acyl carrier protein|acylcarrierprotein + Palmitoyl-CoA|Hexadecanoyl-CoA|Palmitoyl-CoA (n-C16:0CoA)|hexadecanoyl-coa  (unknown or cytosol or extracellular)
   Genes: fabD

5. 3-oxoacyl-[acyl-carrier-protein] synthase III (EC 2.3.1.41);3-oxoacyl-[acyl-carrier-protein] synthase, KASIII (EC 2.3.1.41)(BSU11330);3-oxoacyl-[acyl-carrier-protein] synthase, KASII (EC 2.3.1.41)(BSU11340)
   Acyl-carrier protein|ACP|[Acyl-carrier protein]|Holo-[acyl-carrie-protein]|acyl carrier protein|acylcarrierprotein + Acetyl-CoA|Acetyl coenzyme A|acetyl-coA|acetyl-CoA|acetyl-coa <=> Acetyl-[acyl-carrier protein]|Acetyl-ACP|acetyl-ACP|acetyl-acp + CoA|Coenzyme A|CoA-SH|CoenzymeA|coA|coenzyme a  (unknown or cytosol or extracellular)
   Genes: (fabHA and fabF) or (fabHB and fabF)

6. 3-oxoacyl-[acyl-carrier-protein] synthase III (EC 2.3.1.41);3-oxoacyl-[acyl-carrier-protein] synthase, KASIII (EC 2.3.1.41)(BSU11330);3-oxoacyl-[acyl-carrier-protein] synthase, KASII (EC 2.3.1.41)(BSU11340)
   Acetyl-[acyl-carrier protein]|Acetyl-ACP|acetyl-ACP|acetyl-acp + H+|h+ + Malonyl-[acyl-carrier protein]|malonyl-[acyl-carrier protein]|Malonyl-acyl-carrierprotein- => Acyl-carrier protein|ACP|[Acyl-carrier protein]|Holo-[acyl-carrie-protein]|acyl carrier protein|acylcarrierprotein + Acetoacetyl-[acp]|Acetoacetyl-[acyl-carrier protein]|Acetoacetyl-ACP|acetoacetyl-acp + CO2|Carbon dioxide|co2  (unknown or cytosol or extracellular)
   Genes: (fabHA and fabF) or (fabHB and fabF)

7. Malonyl CoA-acyl carrier protein transacylase (EC 2.3.1.39)
   Acyl-carrier protein|ACP|[Acyl-carrier protein]|Holo-[acyl-carrie-protein]|acyl carrier protein|acylcarrierprotein + Malonyl-CoA|Malonyl coenzyme A|malonyl-CoA|malonyl-coa <=> CoA|Coenzyme A|CoA-SH|CoenzymeA|coA|coenzyme a + Malonyl-[acyl-carrier protein]|malonyl-[acyl-carrier protein]|Malonyl-acyl-carrierprotein-  (unknown or cytosol or extracellular)
   Genes: fabD

8. Acetoacetyl-CoA synthetase [leucine] (EC 6.2.1.16)|Long-chain-fatty-acid--CoA ligase (EC 6.2.1.3)
   Acetoacetate|3-Oxobutanoic acid|beta-Ketobutyric acid|Acetoacetic acid|acetoacetate + ATP|Adenosine 5'-triphosphate|atp + CoA|Coenzyme A|CoA-SH|CoenzymeA|coA|coenzyme a + H+|h+ => Acetoacetyl-CoA|Acetoacetyl coenzyme A|3-Acetoacetyl-CoA|acetoacetyl-CoA|acetoacetyl-coa + AMP|Adenosine 5'-monophosphate|Adenylic acid|Adenylate|5'-AMP|5'-Adenylic acid|5'-Adenosine monophosphate|Adenosine 5'-phosphate|amp + Pyrophosphate|Pyrophosphoric acid|Diphosphate|PPi|diphosphate|pyrophosphate  (unknown or cytosol or extracellular)
   Genes: ldeI

9. 3-hydroxyacyl-CoA dehydrogenase (EC 1.1.1.35)|3-hydroxybutyryl-CoA dehydrogenase (EC 1.1.1.157)
   (S)-3-Hydroxybutanoyl-CoA|(S)-3-Hydroxybutyryl-CoA + NADP+|NADP|Nicotinamide adenine dinucleotide phosphate|beta-Nicotinamide adenine dinucleotide phosphate|TPN|Triphosphopyridine nucleotide|Nicotinamide adenine dinucleotide phosphate -|Nicotinamideadeninedinucleotidephosphate|nadp <=> Acetoacetyl-CoA|Acetoacetyl coenzyme A|3-Acetoacetyl-CoA|acetoacetyl-CoA|acetoacetyl-coa + H+|h+ + NADPH|TPNH|Nicotinamide adenine dinucleotide phosphate - reduced|Nicotinamideadeninedinucleotidephosphate-reduced|nadph  (unknown or cytosol or extracellular)
   Genes: mmgB

10. hydroxymethylglutaryl-CoA synthase (EC 2.3.3.10)
   Acetoacetyl-CoA|Acetoacetyl coenzyme A|3-Acetoacetyl-CoA|acetoacetyl-CoA|acetoacetyl-coa + Acetyl-CoA|Acetyl coenzyme A|acetyl-coA|acetyl-CoA|acetyl-coa + H2O|Water|HO-|OH-|h2o => CoA|Coenzyme A|CoA-SH|CoenzymeA|coA|coenzyme a + H+|h+ + (S)-3-Hydroxy-3-methylglutaryl-CoA|Hydroxymethylglutaryl-CoA|Hydroxymethylglutaroyl coenzyme A|HMG-CoA|3-Hydroxy-3-methylglutaryl-CoA|3-hydroxy-3-methylglutaryl-CoA|(S)-3-hydroxy-3-methylglutaryl-CoA  (unknown or cytosol or extracellular)
   Genes: pksG

11. 3-ketoacyl-CoA thiolase (EC 2.3.1.16)|Acetyl-CoA acetyltransferase (EC 2.3.1.9);3-ketoacyl-CoA thiolase [isoleucine degradation] (EC 2.3.1.16)(BSU24170)
   Acetyl-CoA|Acetyl coenzyme A|acetyl-coA|acetyl-CoA|acetyl-coa + Octanoyl-CoA|Octanoyl-CoA (n-C8:0CoA)|octanoyl-coa <=> 3-Oxodecanoyl-CoA|3-oxodecanoyl-coa + CoA|Coenzyme A|CoA-SH|CoenzymeA|coA|coenzyme a  (unknown or cytosol or extracellular)
   Genes: fadA or yhfS or mmgA

12. 3-hydroxyacyl-CoA dehydrogenase (EC 1.1.1.35)|Enoyl-CoA hydratase [isoleucine degradation] (EC 4.2.1.17)
   (S)-Hydroxydecanoyl-CoA|(S)-3-Hydroxydecanoyl-CoA + NAD+|NAD|Nicotinamide adenine dinucleotide|DPN|Diphosphopyridine nucleotide|Nadide|Nicotinamideadeninedinucleotide|nad <=> 3-Oxodecanoyl-CoA|3-oxodecanoyl-coa + H+|h+ + NADH|DPNH|Nicotinamide adenine dinucleotide - reduced|Nicotinamideadeninedinucleotide-reduced|nadh  (unknown or cytosol or extracellular)
   Genes: fadN

13. Aldehyde dehydrogenase (EC 1.2.1.3)
   Glycolaldehyde|Hydroxyacetaldehyde|glycolaldehyde + H2O|Water|HO-|OH-|h2o + NAD+|NAD|Nicotinamide adenine dinucleotide|DPN|Diphosphopyridine nucleotide|Nadide|Nicotinamideadeninedinucleotide|nad <=> Glycolate|Glycolic acid|Hydroxyacetic acid|glycolate + 2 H+|h+ + NADH|DPNH|Nicotinamide adenine dinucleotide - reduced|Nicotinamideadeninedinucleotide-reduced|nadh  (unknown or cytosol or extracellular)
   Genes: aldY or aldX or dhaS or vdhT or ywdH

14. 8-amino-7-oxononanoate synthase (EC 2.3.1.47)
   L-Alanine|L-2-Aminopropionic acid|L-alpha-Alanine|L-alanine|ALA|l-alanine + H+|h+ + 6-Carboxyhexanoyl-CoA|Pimeloyl-CoA|6-carboxyhexanoyl-coa => 8-Amino-7-oxononanoate|8-Amino-7-oxononanoic acid|8-amino-7-oxononanoate + CO2|Carbon dioxide|co2 + CoA|Coenzyme A|CoA-SH|CoenzymeA|coA|coenzyme a  (unknown or cytosol or extracellular)
   Genes: bioFC

15. Phosphatidylserine decarboxylase (EC 4.1.1.65)
   2 H+|h+ + phosphatidylserine ditetradecanoyl <=> CO2|Carbon dioxide|co2 + phosphatidylethanolamine ditetradecanoyl  (unknown or cytosol or extracellular)
   Genes: psd

16. Phosphatidylserine decarboxylase (EC 4.1.1.65)
   2 H+|h+ + phosphatidylserine dihexadecanoyl|phosphatidylserine (dihexadecanoyl, n-C16:0) <=> CO2|Carbon dioxide|co2 + phosphatidylethanolamine dihexadecanoyl|phosphatidylethanolamine (dihexadecanoyl, n-C16:0)  (unknown or cytosol or extracellular)
   Genes: psd

17. Phosphatidylserine decarboxylase (EC 4.1.1.65)
   2 H+|h+ + phosphatidylserine dioctadecanoyl|phosphatidylserine (dioctadecanoyl, n-C18:0) <=> CO2|Carbon dioxide|co2 + phosphatidylethanolamine dioctadecanoyl|phosphatidylethanolamine (dioctadecanoyl, n-C18:0)  (unknown or cytosol or extracellular)
   Genes: psd

18. Phosphatidylserine decarboxylase (EC 4.1.1.65)
   Diisoheptadecanoylphosphatidylserine + 2 H+|h+ <=> CO2|Carbon dioxide|co2 + Diisoheptadecanoylphosphatidylethanolamine  (unknown or cytosol or extracellular)
   Genes: psd

19. Phosphatidylserine decarboxylase (EC 4.1.1.65)
   Dianteisoheptadecanoylphosphatidylserine + 2 H+|h+ <=> CO2|Carbon dioxide|co2 + Dianteisoheptadecanoylphosphatidylethanolamine  (unknown or cytosol or extracellular)
   Genes: psd

20. Phosphatidylserine decarboxylase (EC 4.1.1.65)
   Diisotetradecanoylphosphatidylserine + 2 H+|h+ <=> CO2|Carbon dioxide|co2 + Diisotetradecanoylphosphatidylethanolamine  (unknown or cytosol or extracellular)
   Genes: psd

21. Phosphatidylserine decarboxylase (EC 4.1.1.65)
   Diisopentadecanoylphosphatidylserine + 2 H+|h+ <=> CO2|Carbon dioxide|co2 + Diisopentadecanoylphosphatidylethanolamine  (unknown or cytosol or extracellular)
   Genes: psd

22. Phosphatidylserine decarboxylase (EC 4.1.1.65)
   Dianteisopentadecanoylphosphatidylserine + 2 H+|h+ <=> CO2|Carbon dioxide|co2 + Dianteisopentadecanoylphosphatidylethanolamine  (unknown or cytosol or extracellular)
   Genes: psd

23. Phosphatidylserine decarboxylase (EC 4.1.1.65)
   Diisohexadecanoylphosphatidylserine + 2 H+|h+ <=> CO2|Carbon dioxide|co2 + Diisohexadecanoylphosphatidylethanolamine  (unknown or cytosol or extracellular)
   Genes: psd

24. Lipid composition reaction (B. subtilis)
   0.009523 Anteisopentadecanoyllysylphophatidylglycerol + 0.001028 Anteisoheptadecanoylcardiolipin (B. subtilis) + 0.004935 Anteisoheptadecanoyllysylphophatidylglycerol + 0.002019 Anteisopentadecanoylcardiolipin (B. subtilis) + 0.01447 Diglucosyl-1,2 dipalmitoylglycerol + 0.003517 Diglucosyl-1,2 dimyristoylglycerol + 0.004989 Diglucosyl-1,2 distearoylglycerol + 0.0107 Diglucosyl-1,2 diisoheptadecanoylglycerol + 0.02515 Diglucosyl-1,2 dianteisoheptadecanoylglycerol + 0.001682 Diglucosyl-1,2 diisotetradecanoylglycerol + 0.02855 Diglucosyl-1,2 diisopentadecanoylglycerol + 0.04838 Diglucosyl-1,2 dianteisopentadecanoylglycerol + 0.006735 Diglucosyl-1,2 diisohexadecanoylglycerol + 0.05369 Diisoheptadecanoylphosphatidylethanolamine + 0.1262 Dianteisoheptadecanoylphosphatidylethanolamine + 0.008684 Diisotetradecanoylphosphatidylethanolamine + 0.0341 Diisohexadecanoylphosphatidylethanolamine + 0.1459 Diisopentadecanoylphosphatidylethanolamine + 0.2473 Dianteisopentadecanoylphosphatidylethanolamine + 0.01694 Diisoheptadecanoylphosphatidylglycerol + 0.03982 Dianteisoheptadecanoylphosphatidylglycerol + 0.002726 Diisotetradecanoylphosphatidylglycerol + 0.04589 Diisopentadecanoylphosphatidylglycerol + 0.07776 Dianteisopentadecanoylphosphatidylglycerol + 0.01074 Diisohexadecanoylphosphatidylglycerol + 0.0002781 Isohexadecanoylcardiolipin (B. subtilis) + 0.0004375 Isoheptadecanoylcardiolipin (B. subtilis) + 0.001324 Isohexadecanoyllysylphophatidylglycerol + 0.0021 Isoheptadecanoyllysylphophatidylglycerol + 0.005621 Isopentadecanoyllysylphophatidylglycerol + 0.001192 Isopentadecanoylcardiolipin (B. subtilis) + 0.0003316 Isotetradecanoyllysylphophatidylglycerol + 0.01119 Monoglucosyl-1,2 dipalmitoylglycerol + 0.00276 Monoglucosyl-1,2 dimyristoylglycerol + 0.003807 Monoglucosyl-1,2 distearoylglycerol + 0.008216 Monoglucosyl-1,2 diisoheptadecanoylglycerol + 0.01931 Monoglucosyl-1,2 dianteisoheptadecanoylglycerol + 0.00132 Monoglucosyl-1,2 diisotetradecanoylglycerol + 0.02224 Monoglucosyl-1,2 diisopentadecanoylglycerol + 0.03768 Monoglucosyl-1,2 dianteisopentadecanoylglycerol + 0.005208 Monoglucosyl-1,2 diisohexadecanoylglycerol + 0.0001484 Myristoylcardiolipin (B. subtilis) + 0.0006934 Myristoyllysylphophatidylglycerol + 0.0005977 Palmitoylcardiolipin (B. subtilis) + 0.002845 Palmitoyllysylphophatidylglycerol + 0.07327 phosphatidylethanolamine dihexadecanoyl|phosphatidylethanolamine (dihexadecanoyl, n-C16:0) + 0.02483 phosphatidylethanolamine dioctadecanoyl|phosphatidylethanolamine (dioctadecanoyl, n-C18:0) + 0.01816 phosphatidylethanolamine ditetradecanoyl + 0.02308 Phosphatidylglycerol dihexadecanoyl|Phosphatidylglycerol (dihexadecanoyl, n-C16:0) + 0.005699 Phosphatidylglycerol ditetradecanoyl + 0.007846 Phosphatidylglycerol dioctadecanoyl + 0.0002022 Stearoylcardiolipin (B. subtilis) + 0.0009777 Stearoyllysylphophatidylglycerol + 0.008709 Triglucosyl-1,2 dipalmitoylglycerol + 0.004053 Triglucosyl-1,2 diisohexadecanoylglycerol + 0.002095 Triglucosyl-1,2 dimyristoylglycerol + 0.006468 Triglucosyl-1,2 diisoheptadecanoylglycerol + 0.0171 Triglucosyl-1,2 diisopentadecanoylglycerol + 0.003029 Triglucosyl-1,2 distearoylglycerol + 0.001002 Triglucosyl-1,2 diisotetradecanoylglycerol + 0.0152 Triglucosyl-1,2 dianteisoheptadecanoylglycerol + 0.02897 Triglucosyl-1,2 dianteisopentadecanoylglycerol <=> Lipid composition of B. subtilis  (unknown or cytosol or extracellular)

25. 3-ketoacyl-CoA thiolase (EC 2.3.1.16)|Acetyl-CoA acetyltransferase (EC 2.3.1.9);3-ketoacyl-CoA thiolase [isoleucine degradation] (EC 2.3.1.16)(BSU24170)
   Acetyl-CoA|Acetyl coenzyme A|acetyl-coA|acetyl-CoA|acetyl-coa + Lauroyl-CoA|Lauroyl coenzyme A|Dodecanoyl-CoA|ddcoa|Dodecanoyl-CoA (n-C12:0CoA)|dodecanoyl-coa <=> 3-Oxotetradecanoyl-CoA|3-oxotetradecanoyl-coa + CoA|Coenzyme A|CoA-SH|CoenzymeA|coA|coenzyme a  (unknown or cytosol or extracellular)
   Genes: fadA or yhfS or mmgA

26. 3-ketoacyl-CoA thiolase (EC 2.3.1.16)|Acetyl-CoA acetyltransferase (EC 2.3.1.9);3-ketoacyl-CoA thiolase [isoleucine degradation] (EC 2.3.1.16)(BSU24170)
   Acetyl-CoA|Acetyl coenzyme A|acetyl-coA|acetyl-CoA|acetyl-coa + Tetradecanoyl-CoA|Myristoyl-CoA|Tetradecanoyl-CoA (n-C14:0CoA)|tetradecanoyl-coa <=> 3-Oxopalmitoyl-CoA|3-Ketopalmitoyl-CoA|3-Oxohexadecanoyl-CoA|3-oxohexadecanoyl-coa + CoA|Coenzyme A|CoA-SH|CoenzymeA|coA|coenzyme a  (unknown or cytosol or extracellular)
   Genes: fadA or yhfS or mmgA

27. 3-hydroxyacyl-CoA dehydrogenase (EC 1.1.1.35)|Enoyl-CoA hydratase [isoleucine degradation] (EC 4.2.1.17)
   (S)-3-Hydroxyhexadecanoyl-CoA + NAD+|NAD|Nicotinamide adenine dinucleotide|DPN|Diphosphopyridine nucleotide|Nadide|Nicotinamideadeninedinucleotide|nad <=> 3-Oxopalmitoyl-CoA|3-Ketopalmitoyl-CoA|3-Oxohexadecanoyl-CoA|3-oxohexadecanoyl-coa + H+|h+ + NADH|DPNH|Nicotinamide adenine dinucleotide - reduced|Nicotinamideadeninedinucleotide-reduced|nadh  (unknown or cytosol or extracellular)
   Genes: fadN

28. Enoyl-[acyl-carrier-protein] reductase [NADh] (EC 1.3.1.9);Enoyl-[acyl-carrier-protein] reductase [FMN] (EC 1.3.1.9) homolog(BSU26800)
   But-2-enoyl-[acyl-carrier protein] + H+|h+ + NADH|DPNH|Nicotinamide adenine dinucleotide - reduced|Nicotinamideadeninedinucleotide-reduced|nadh => Butyryl-[acp]|Butyryl-[acyl-carrier protein]|Butyryl-ACP + NAD+|NAD|Nicotinamide adenine dinucleotide|DPN|Diphosphopyridine nucleotide|Nadide|Nicotinamideadeninedinucleotide|nad  (unknown or cytosol or extracellular)
   Genes: fabI or yrpB

29. 3-oxoacyl-[acyl-carrier-protein] synthase III (EC 2.3.1.41);3-oxoacyl-[acyl-carrier-protein] synthase, KASIII (EC 2.3.1.41)(BSU11330);3-oxoacyl-[acyl-carrier-protein] synthase, KASII (EC 2.3.1.41)(BSU11340)
   Butyryl-[acp]|Butyryl-[acyl-carrier protein]|Butyryl-ACP + H+|h+ + Malonyl-[acyl-carrier protein]|malonyl-[acyl-carrier protein]|Malonyl-acyl-carrierprotein- => 3-Oxohexanoyl-[acp]|3-Oxohexanoyl-[acyl-carrier protein] + Acyl-carrier protein|ACP|[Acyl-carrier protein]|Holo-[acyl-carrie-protein]|acyl carrier protein|acylcarrierprotein + CO2|Carbon dioxide|co2  (unknown or cytosol or extracellular)
   Genes: (fabHA and fabF) or (fabHB and fabF)

30. 3-oxoacyl-[acyl-carrier protein] reductase (EC 1.1.1.100);3-oxoacyl-[acyl-carrier protein] reductase(BSU16870);3-oxoacyl-[acyl-carrier protein] reductase(BSU29420)
   (R)-3-Hydroxyhexanoyl-[acp]|(R)-3-Hydroxyhexanoyl-[acyl-carrier protein]|D-3-Hydroxyhexanoyl-[acp]|D-3-Hydroxyhexanoyl-[acyl-carrier protein] + NADP+|NADP|Nicotinamide adenine dinucleotide phosphate|beta-Nicotinamide adenine dinucleotide phosphate|TPN|Triphosphopyridine nucleotide|Nicotinamide adenine dinucleotide phosphate -|Nicotinamideadeninedinucleotidephosphate|nadp <=> 3-Oxohexanoyl-[acp]|3-Oxohexanoyl-[acyl-carrier protein] + H+|h+ + NADPH|TPNH|Nicotinamide adenine dinucleotide phosphate - reduced|Nicotinamideadeninedinucleotidephosphate-reduced|nadph  (unknown or cytosol or extracellular)
   Genes: (fabG and efpI and ytkK) or fabG

31. Enoyl-[acyl-carrier-protein] reductase [NADPh] (EC 1.3.1.10)
   But-2-enoyl-[acyl-carrier protein] + H+|h+ + NADPH|TPNH|Nicotinamide adenine dinucleotide phosphate - reduced|Nicotinamideadeninedinucleotidephosphate-reduced|nadph => Butyryl-[acp]|Butyryl-[acyl-carrier protein]|Butyryl-ACP + NADP+|NADP|Nicotinamide adenine dinucleotide phosphate|beta-Nicotinamide adenine dinucleotide phosphate|TPN|Triphosphopyridine nucleotide|Nicotinamide adenine dinucleotide phosphate -|Nicotinamideadeninedinucleotidephosphate|nadp  (unknown or cytosol or extracellular)
   Genes: fabL

32. 3-oxoacyl-[acyl-carrier protein] reductase (EC 1.1.1.100);3-oxoacyl-[acyl-carrier protein] reductase(BSU16870);3-oxoacyl-[acyl-carrier protein] reductase(BSU29420)
   (3R)-3-Hydroxybutanoyl-[acyl-carrier protein]|(R)-3-Hydroxybutanoyl-[acyl-carrier protein] + NADP+|NADP|Nicotinamide adenine dinucleotide phosphate|beta-Nicotinamide adenine dinucleotide phosphate|TPN|Triphosphopyridine nucleotide|Nicotinamide adenine dinucleotide phosphate -|Nicotinamideadeninedinucleotidephosphate|nadp <=> Acetoacetyl-[acp]|Acetoacetyl-[acyl-carrier protein]|Acetoacetyl-ACP|acetoacetyl-acp + H+|h+ + NADPH|TPNH|Nicotinamide adenine dinucleotide phosphate - reduced|Nicotinamideadeninedinucleotidephosphate-reduced|nadph  (unknown or cytosol or extracellular)
   Genes: (fabG and efpI and ytkK) or fabG

33. 3-oxoacyl-[acyl-carrier protein] reductase (EC 1.1.1.100);3-oxoacyl-[acyl-carrier protein] reductase(BSU16870);3-oxoacyl-[acyl-carrier protein] reductase(BSU29420)
   (3R)-3-Hydroxydecanoyl-[acyl-carrier protein]|(R)-3-Hydroxydecanoyl-[acyl-carrier protein] + NADP+|NADP|Nicotinamide adenine dinucleotide phosphate|beta-Nicotinamide adenine dinucleotide phosphate|TPN|Triphosphopyridine nucleotide|Nicotinamide adenine dinucleotide phosphate -|Nicotinamideadeninedinucleotidephosphate|nadp <=> 3-Oxodecanoyl-[acp]|3-Oxodecanoyl-[acyl-carrier protein]|3-oxodecanoyl-acp + H+|h+ + NADPH|TPNH|Nicotinamide adenine dinucleotide phosphate - reduced|Nicotinamideadeninedinucleotidephosphate-reduced|nadph  (unknown or cytosol or extracellular)
   Genes: (fabG and efpI and ytkK) or fabG

34. 3-oxoacyl-[acyl-carrier protein] reductase (EC 1.1.1.100);3-oxoacyl-[acyl-carrier protein] reductase(BSU16870);3-oxoacyl-[acyl-carrier protein] reductase(BSU29420)
   (3R)-3-Hydroxyoctanoyl-[acyl-carrier protein]|(R)-3-Hydroxyoctanoyl-[acyl-carrier protein] + NADP+|NADP|Nicotinamide adenine dinucleotide phosphate|beta-Nicotinamide adenine dinucleotide phosphate|TPN|Triphosphopyridine nucleotide|Nicotinamide adenine dinucleotide phosphate -|Nicotinamideadeninedinucleotidephosphate|nadp <=> 3-Oxooctanoyl-[acp]|3-Oxooctanoyl-[acyl-carrier protein]|3-oxooctanoyl-acp + H+|h+ + NADPH|TPNH|Nicotinamide adenine dinucleotide phosphate - reduced|Nicotinamideadeninedinucleotidephosphate-reduced|nadph  (unknown or cytosol or extracellular)
   Genes: (fabG and efpI and ytkK) or fabG

35. 3-oxoacyl-[acyl-carrier protein] reductase (EC 1.1.1.100);3-oxoacyl-[acyl-carrier protein] reductase(BSU16870);3-oxoacyl-[acyl-carrier protein] reductase(BSU29420)
   (3R)-3-Hydroxypalmitoyl-[acyl-carrier protein]|(R)-3-Hydroxypalmitoyl-[acyl-carrier protein]|(3R)-3-Hydroxyhexadecanoyl-[acyl-carrier protein]|(R)-3-Hydroxyhexadecanoyl-[acyl-carrier protein]|R-3-hydroxypalmitoyl-[acyl-carrier protein]|R-3-hydroxypalmitoyl-acyl-carrierprotein- + NADP+|NADP|Nicotinamide adenine dinucleotide phosphate|beta-Nicotinamide adenine dinucleotide phosphate|TPN|Triphosphopyridine nucleotide|Nicotinamide adenine dinucleotide phosphate -|Nicotinamideadeninedinucleotidephosphate|nadp <=> 3-Oxohexadecanoyl-[acp]|3-Oxohexadecanoyl-[acyl-carrier protein]|3-oxohexadecanoyl-acp + H+|h+ + NADPH|TPNH|Nicotinamide adenine dinucleotide phosphate - reduced|Nicotinamideadeninedinucleotidephosphate-reduced|nadph  (unknown or cytosol or extracellular)
   Genes: (fabG and efpI and ytkK) or fabG

36. 3-oxoacyl-[acyl-carrier protein] reductase (EC 1.1.1.100);3-oxoacyl-[acyl-carrier protein] reductase(BSU16870);3-oxoacyl-[acyl-carrier protein] reductase(BSU29420)
   (3R)-3-Hydroxytetradecanoyl-[acyl-carrier protein]|(R)-3-Hydroxytetradecanoyl-[acyl-carrier protein]|beta-Hydroxymyristyl-[acyl-carrier protein]|HMA|R-3-hydroxy-myristoyl-ACP + NADP+|NADP|Nicotinamide adenine dinucleotide phosphate|beta-Nicotinamide adenine dinucleotide phosphate|TPN|Triphosphopyridine nucleotide|Nicotinamide adenine dinucleotide phosphate -|Nicotinamideadeninedinucleotidephosphate|nadp <=> 3-Oxotetradecanoyl-[acp]|3-Oxotetradecanoyl-[acyl-carrier protein]|3-oxotetradecanoyl-acp + H+|h+ + NADPH|TPNH|Nicotinamide adenine dinucleotide phosphate - reduced|Nicotinamideadeninedinucleotidephosphate-reduced|nadph  (unknown or cytosol or extracellular)
   Genes: (fabG and efpI and ytkK) or fabG

37. Enoyl-[acyl-carrier-protein] reductase [NADPh] (EC 1.3.1.10)
   H+|h+ + NADPH|TPNH|Nicotinamide adenine dinucleotide phosphate - reduced|Nicotinamideadeninedinucleotidephosphate-reduced|nadph + trans-Dodec-2-enoyl-[acp]|trans-Dodec-2-enoyl-[acyl-carrier protein]|(2E)-Dodecenoyl-[acp]|trans-dodec-2-enoyl-acp => Dodecanoyl-[acyl-carrier protein]|Dodecanoyl-[acp]|Lauroyl-[acyl-carrier protein]|Dodecanoyl-ACP|Dodecanoyl-ACP (n-C12:0ACP)|dodecanoyl-acp + NADP+|NADP|Nicotinamide adenine dinucleotide phosphate|beta-Nicotinamide adenine dinucleotide phosphate|TPN|Triphosphopyridine nucleotide|Nicotinamide adenine dinucleotide phosphate -|Nicotinamideadeninedinucleotidephosphate|nadp  (unknown or cytosol or extracellular)
   Genes: fabL

38. 3-oxoacyl-[acyl-carrier-protein] synthase III (EC 2.3.1.41);3-oxoacyl-[acyl-carrier-protein] synthase, KASIII (EC 2.3.1.41)(BSU11330);3-oxoacyl-[acyl-carrier-protein] synthase, KASII (EC 2.3.1.41)(BSU11340)
   Dodecanoyl-[acyl-carrier protein]|Dodecanoyl-[acp]|Lauroyl-[acyl-carrier protein]|Dodecanoyl-ACP|Dodecanoyl-ACP (n-C12:0ACP)|dodecanoyl-acp + H+|h+ + Malonyl-[acyl-carrier protein]|malonyl-[acyl-carrier protein]|Malonyl-acyl-carrierprotein- => 3-Oxotetradecanoyl-[acp]|3-Oxotetradecanoyl-[acyl-carrier protein]|3-oxotetradecanoyl-acp + Acyl-carrier protein|ACP|[Acyl-carrier protein]|Holo-[acyl-carrie-protein]|acyl carrier protein|acylcarrierprotein + CO2|Carbon dioxide|co2  (unknown or cytosol or extracellular)
   Genes: (fabHA and fabF) or (fabHB and fabF)

39. Malonyl CoA-acyl carrier protein transacylase (EC 2.3.1.39), EC 2.3.1.0
   2-Methylbutanoyl-CoA|2-Methylbutyryl-CoA|2-methylbutyryl-CoA|(S)-2-Methylbutanoyl-CoA|M 2 Methyl butyryl CoA + Acyl-carrier protein|ACP|[Acyl-carrier protein]|Holo-[acyl-carrie-protein]|acyl carrier protein|acylcarrierprotein <=> 2-methylbutanoyl-ACP|2-methylbutyryl-ACP + CoA|Coenzyme A|CoA-SH|CoenzymeA|coA|coenzyme a  (unknown or cytosol or extracellular)
   Genes: fabD

40. 3-oxoacyl-[acyl-carrier-protein] synthase III (EC 2.3.1.41);3-oxoacyl-[acyl-carrier-protein] synthase, KASIII (EC 2.3.1.41)(BSU11330);3-oxoacyl-[acyl-carrier-protein] synthase, KASII (EC 2.3.1.41)(BSU11340), EC 2.3.1.0
   2-methylbutanoyl-ACP|2-methylbutyryl-ACP + H+|h+ + Malonyl-[acyl-carrier protein]|malonyl-[acyl-carrier protein]|Malonyl-acyl-carrierprotein- => 4-methyl-3-oxo-hexanoyl-ACP + Acyl-carrier protein|ACP|[Acyl-carrier protein]|Holo-[acyl-carrie-protein]|acyl carrier protein|acylcarrierprotein + CO2|Carbon dioxide|co2  (unknown or cytosol or extracellular)
   Genes: (fabHA and fabF) or (fabHB and fabF)

41. 3-oxoacyl-[acyl-carrier protein] reductase (EC 1.1.1.100);3-oxoacyl-[acyl-carrier protein] reductase(BSU16870);3-oxoacyl-[acyl-carrier protein] reductase(BSU29420), EC 1.1.1.0
   4-methyl-3-oxo-hexanoyl-ACP + H+|h+ + NADPH|TPNH|Nicotinamide adenine dinucleotide phosphate - reduced|Nicotinamideadeninedinucleotidephosphate-reduced|nadph <=> 4-methyl-3-hydroxy-hexanoyl-ACP + NADP+|NADP|Nicotinamide adenine dinucleotide phosphate|beta-Nicotinamide adenine dinucleotide phosphate|TPN|Triphosphopyridine nucleotide|Nicotinamide adenine dinucleotide phosphate -|Nicotinamideadeninedinucleotidephosphate|nadp  (unknown or cytosol or extracellular)
   Genes: (fabG and efpI and ytkK) or fabG

42. (3R)-hydroxymyristoyl-[acyl carrier protein] dehydratase (EC 4.2.1.-), EC 4.2.1.0
   4-methyl-3-hydroxy-hexanoyl-ACP <=> 4-methyl-trans-hex-2-enoyl-ACP + H2O|Water|HO-|OH-|h2o  (unknown or cytosol or extracellular)
   Genes: fabZ

43. Enoyl-[acyl-carrier-protein] reductase [NADPh] (EC 1.3.1.10), EC 1.3.1.0
   4-methyl-trans-hex-2-enoyl-ACP + H+|h+ + NADPH|TPNH|Nicotinamide adenine dinucleotide phosphate - reduced|Nicotinamideadeninedinucleotidephosphate-reduced|nadph => 4-methyl-hexanoyl-ACP + NADP+|NADP|Nicotinamide adenine dinucleotide phosphate|beta-Nicotinamide adenine dinucleotide phosphate|TPN|Triphosphopyridine nucleotide|Nicotinamide adenine dinucleotide phosphate -|Nicotinamideadeninedinucleotidephosphate|nadp  (unknown or cytosol or extracellular)
   Genes: fabL

44. 3-oxoacyl-[acyl-carrier-protein] synthase III (EC 2.3.1.41);3-oxoacyl-[acyl-carrier-protein] synthase, KASIII (EC 2.3.1.41)(BSU11330);3-oxoacyl-[acyl-carrier-protein] synthase, KASII (EC 2.3.1.41)(BSU11340), EC 2.3.1.0
   4-methyl-hexanoyl-ACP + H+|h+ + Malonyl-[acyl-carrier protein]|malonyl-[acyl-carrier protein]|Malonyl-acyl-carrierprotein- => 6-methyl-3-oxo-octanoyl-ACP + Acyl-carrier protein|ACP|[Acyl-carrier protein]|Holo-[acyl-carrie-protein]|acyl carrier protein|acylcarrierprotein + CO2|Carbon dioxide|co2  (unknown or cytosol or extracellular)
   Genes: (fabHA and fabF) or (fabHB and fabF)

45. 3-oxoacyl-[acyl-carrier protein] reductase (EC 1.1.1.100);3-oxoacyl-[acyl-carrier protein] reductase(BSU16870);3-oxoacyl-[acyl-carrier protein] reductase(BSU29420), EC 1.1.1.0
   6-methyl-3-oxo-octanoyl-ACP + H+|h+ + NADPH|TPNH|Nicotinamide adenine dinucleotide phosphate - reduced|Nicotinamideadeninedinucleotidephosphate-reduced|nadph <=> 6-methyl-3-hydroxy-octanoyl-ACP + NADP+|NADP|Nicotinamide adenine dinucleotide phosphate|beta-Nicotinamide adenine dinucleotide phosphate|TPN|Triphosphopyridine nucleotide|Nicotinamide adenine dinucleotide phosphate -|Nicotinamideadeninedinucleotidephosphate|nadp  (unknown or cytosol or extracellular)
   Genes: (fabG and efpI and ytkK) or fabG

46. (3R)-hydroxymyristoyl-[acyl carrier protein] dehydratase (EC 4.2.1.-), EC 4.2.1.0
   6-methyl-3-hydroxy-octanoyl-ACP <=> 6-methyl-trans-oct-2-enoyl-ACP + H2O|Water|HO-|OH-|h2o  (unknown or cytosol or extracellular)
   Genes: fabZ

47. Enoyl-[acyl-carrier-protein] reductase [NADPh] (EC 1.3.1.10), EC 1.3.1.0
   6-methyl-trans-oct-2-enoyl-ACP + H+|h+ + NADPH|TPNH|Nicotinamide adenine dinucleotide phosphate - reduced|Nicotinamideadeninedinucleotidephosphate-reduced|nadph => 6-methyl-octanoyl-ACP + NADP+|NADP|Nicotinamide adenine dinucleotide phosphate|beta-Nicotinamide adenine dinucleotide phosphate|TPN|Triphosphopyridine nucleotide|Nicotinamide adenine dinucleotide phosphate -|Nicotinamideadeninedinucleotidephosphate|nadp  (unknown or cytosol or extracellular)
   Genes: fabL

48. 3-oxoacyl-[acyl-carrier-protein] synthase III (EC 2.3.1.41);3-oxoacyl-[acyl-carrier-protein] synthase, KASIII (EC 2.3.1.41)(BSU11330);3-oxoacyl-[acyl-carrier-protein] synthase, KASII (EC 2.3.1.41)(BSU11340), EC 2.3.1.0
   6-methyl-octanoyl-ACP + H+|h+ + Malonyl-[acyl-carrier protein]|malonyl-[acyl-carrier protein]|Malonyl-acyl-carrierprotein- => 8-methyl-3-oxo-decanoyl-ACP + Acyl-carrier protein|ACP|[Acyl-carrier protein]|Holo-[acyl-carrie-protein]|acyl carrier protein|acylcarrierprotein + CO2|Carbon dioxide|co2  (unknown or cytosol or extracellular)
   Genes: (fabHA and fabF) or (fabHB and fabF)

49. 3-oxoacyl-[acyl-carrier protein] reductase (EC 1.1.1.100);3-oxoacyl-[acyl-carrier protein] reductase(BSU16870);3-oxoacyl-[acyl-carrier protein] reductase(BSU29420), EC 1.1.1.0
   8-methyl-3-oxo-decanoyl-ACP + H+|h+ + NADPH|TPNH|Nicotinamide adenine dinucleotide phosphate - reduced|Nicotinamideadeninedinucleotidephosphate-reduced|nadph <=> 8-methyl-3-hydroxy-decanoyl-ACP + NADP+|NADP|Nicotinamide adenine dinucleotide phosphate|beta-Nicotinamide adenine dinucleotide phosphate|TPN|Triphosphopyridine nucleotide|Nicotinamide adenine dinucleotide phosphate -|Nicotinamideadeninedinucleotidephosphate|nadp  (unknown or cytosol or extracellular)
   Genes: (fabG and efpI and ytkK) or fabG

50. (3R)-hydroxymyristoyl-[acyl carrier protein] dehydratase (EC 4.2.1.-), EC 4.2.1.0
   8-methyl-3-hydroxy-decanoyl-ACP <=> 8-methyl-trans-dec-2-enoyl-ACP + H2O|Water|HO-|OH-|h2o  (unknown or cytosol or extracellular)
   Genes: fabZ

51. Enoyl-[acyl-carrier-protein] reductase [NADPh] (EC 1.3.1.10), EC 1.3.1.0
   8-methyl-trans-dec-2-enoyl-ACP + H+|h+ + NADPH|TPNH|Nicotinamide adenine dinucleotide phosphate - reduced|Nicotinamideadeninedinucleotidephosphate-reduced|nadph => 8-methyl-decanoyl-ACP + NADP+|NADP|Nicotinamide adenine dinucleotide phosphate|beta-Nicotinamide adenine dinucleotide phosphate|TPN|Triphosphopyridine nucleotide|Nicotinamide adenine dinucleotide phosphate -|Nicotinamideadeninedinucleotidephosphate|nadp  (unknown or cytosol or extracellular)
   Genes: fabL

52. 3-oxoacyl-[acyl-carrier-protein] synthase III (EC 2.3.1.41);3-oxoacyl-[acyl-carrier-protein] synthase, KASIII (EC 2.3.1.41)(BSU11330);3-oxoacyl-[acyl-carrier-protein] synthase, KASII (EC 2.3.1.41)(BSU11340), EC 2.3.1.0
   8-methyl-decanoyl-ACP + H+|h+ + Malonyl-[acyl-carrier protein]|malonyl-[acyl-carrier protein]|Malonyl-acyl-carrierprotein- => 10-methyl-3-oxo-dodecanoyl-ACP + Acyl-carrier protein|ACP|[Acyl-carrier protein]|Holo-[acyl-carrie-protein]|acyl carrier protein|acylcarrierprotein + CO2|Carbon dioxide|co2  (unknown or cytosol or extracellular)
   Genes: (fabHA and fabF) or (fabHB and fabF)

53. 3-oxoacyl-[acyl-carrier protein] reductase (EC 1.1.1.100);3-oxoacyl-[acyl-carrier protein] reductase(BSU16870);3-oxoacyl-[acyl-carrier protein] reductase(BSU29420), EC 1.1.1.0
   10-methyl-3-oxo-dodecanoyl-ACP + H+|h+ + NADPH|TPNH|Nicotinamide adenine dinucleotide phosphate - reduced|Nicotinamideadeninedinucleotidephosphate-reduced|nadph <=> 10-methyl-3-hydroxy-dodecanoyl-ACP + NADP+|NADP|Nicotinamide adenine dinucleotide phosphate|beta-Nicotinamide adenine dinucleotide phosphate|TPN|Triphosphopyridine nucleotide|Nicotinamide adenine dinucleotide phosphate -|Nicotinamideadeninedinucleotidephosphate|nadp  (unknown or cytosol or extracellular)
   Genes: (fabG and efpI and ytkK) or fabG

54. (3R)-hydroxymyristoyl-[acyl carrier protein] dehydratase (EC 4.2.1.-), EC 4.2.1.0
   10-methyl-3-hydroxy-dodecanoyl-ACP <=> 10-methyl-trans-dodec-2-enoyl-ACP + H2O|Water|HO-|OH-|h2o  (unknown or cytosol or extracellular)
   Genes: fabZ

55. Enoyl-[acyl-carrier-protein] reductase [NADPh] (EC 1.3.1.10), EC 1.3.1.0
   10-methyl-trans-dodec-2-enoyl-ACP + H+|h+ + NADPH|TPNH|Nicotinamide adenine dinucleotide phosphate - reduced|Nicotinamideadeninedinucleotidephosphate-reduced|nadph => 10-methyl-dodecanoyl-ACP + NADP+|NADP|Nicotinamide adenine dinucleotide phosphate|beta-Nicotinamide adenine dinucleotide phosphate|TPN|Triphosphopyridine nucleotide|Nicotinamide adenine dinucleotide phosphate -|Nicotinamideadeninedinucleotidephosphate|nadp  (unknown or cytosol or extracellular)
   Genes: fabL

56. 3-oxoacyl-[acyl-carrier-protein] synthase III (EC 2.3.1.41);3-oxoacyl-[acyl-carrier-protein] synthase, KASIII (EC 2.3.1.41)(BSU11330);3-oxoacyl-[acyl-carrier-protein] synthase, KASII (EC 2.3.1.41)(BSU11340), EC 2.3.1.0
   10-methyl-dodecanoyl-ACP + H+|h+ + Malonyl-[acyl-carrier protein]|malonyl-[acyl-carrier protein]|Malonyl-acyl-carrierprotein- => 12-methyl-3-oxo-tetra-decanoyl-ACP + Acyl-carrier protein|ACP|[Acyl-carrier protein]|Holo-[acyl-carrie-protein]|acyl carrier protein|acylcarrierprotein + CO2|Carbon dioxide|co2  (unknown or cytosol or extracellular)
   Genes: (fabHA and fabF) or (fabHB and fabF)

57. 3-oxoacyl-[acyl-carrier protein] reductase (EC 1.1.1.100);3-oxoacyl-[acyl-carrier protein] reductase(BSU16870);3-oxoacyl-[acyl-carrier protein] reductase(BSU29420), EC 1.1.1.0
   12-methyl-3-oxo-tetra-decanoyl-ACP + H+|h+ + NADPH|TPNH|Nicotinamide adenine dinucleotide phosphate - reduced|Nicotinamideadeninedinucleotidephosphate-reduced|nadph <=> 12-methyl-3-hydroxy-tetra-decanoyl-ACP + NADP+|NADP|Nicotinamide adenine dinucleotide phosphate|beta-Nicotinamide adenine dinucleotide phosphate|TPN|Triphosphopyridine nucleotide|Nicotinamide adenine dinucleotide phosphate -|Nicotinamideadeninedinucleotidephosphate|nadp  (unknown or cytosol or extracellular)
   Genes: (fabG and efpI and ytkK) or fabG

58. (3R)-hydroxymyristoyl-[acyl carrier protein] dehydratase (EC 4.2.1.-), EC 4.2.1.0
   12-methyl-3-hydroxy-tetra-decanoyl-ACP <=> 12-methyl-trans-tetra-dec-2-enoyl-ACP + H2O|Water|HO-|OH-|h2o  (unknown or cytosol or extracellular)
   Genes: fabZ

59. Enoyl-[acyl-carrier-protein] reductase [NADPh] (EC 1.3.1.10), EC 1.3.1.0
   12-methyl-trans-tetra-dec-2-enoyl-ACP + H+|h+ + NADPH|TPNH|Nicotinamide adenine dinucleotide phosphate - reduced|Nicotinamideadeninedinucleotidephosphate-reduced|nadph => 12-methyl-tetra-decanoyl-ACP + NADP+|NADP|Nicotinamide adenine dinucleotide phosphate|beta-Nicotinamide adenine dinucleotide phosphate|TPN|Triphosphopyridine nucleotide|Nicotinamide adenine dinucleotide phosphate -|Nicotinamideadeninedinucleotidephosphate|nadp  (unknown or cytosol or extracellular)
   Genes: fabL

60. 3-oxoacyl-[acyl-carrier-protein] synthase III (EC 2.3.1.41);3-oxoacyl-[acyl-carrier-protein] synthase, KASIII (EC 2.3.1.41)(BSU11330);3-oxoacyl-[acyl-carrier-protein] synthase, KASII (EC 2.3.1.41)(BSU11340), EC 2.3.1.0
   12-methyl-tetra-decanoyl-ACP + H+|h+ + Malonyl-[acyl-carrier protein]|malonyl-[acyl-carrier protein]|Malonyl-acyl-carrierprotein- => 14-methyl-3-oxo-hexa-decanoyl-ACP + Acyl-carrier protein|ACP|[Acyl-carrier protein]|Holo-[acyl-carrie-protein]|acyl carrier protein|acylcarrierprotein + CO2|Carbon dioxide|co2  (unknown or cytosol or extracellular)
   Genes: (fabHA and fabF) or (fabHB and fabF)

61. 3-oxoacyl-[acyl-carrier protein] reductase (EC 1.1.1.100);3-oxoacyl-[acyl-carrier protein] reductase(BSU16870);3-oxoacyl-[acyl-carrier protein] reductase(BSU29420), EC 1.1.1.0
   14-methyl-3-oxo-hexa-decanoyl-ACP + H+|h+ + NADPH|TPNH|Nicotinamide adenine dinucleotide phosphate - reduced|Nicotinamideadeninedinucleotidephosphate-reduced|nadph <=> 14-methyl-3-hydroxy-hexa-decanoyl-ACP + NADP+|NADP|Nicotinamide adenine dinucleotide phosphate|beta-Nicotinamide adenine dinucleotide phosphate|TPN|Triphosphopyridine nucleotide|Nicotinamide adenine dinucleotide phosphate -|Nicotinamideadeninedinucleotidephosphate|nadp  (unknown or cytosol or extracellular)
   Genes: (fabG and efpI and ytkK) or fabG

62. (3R)-hydroxymyristoyl-[acyl carrier protein] dehydratase (EC 4.2.1.-), EC 4.2.1.0
   14-methyl-3-hydroxy-hexa-decanoyl-ACP <=> 14-methyl-trans-hexa-dec-2-enoyl-ACP + H2O|Water|HO-|OH-|h2o  (unknown or cytosol or extracellular)
   Genes: fabZ

63. Enoyl-[acyl-carrier-protein] reductase [NADPh] (EC 1.3.1.10), EC 1.3.1.0
   14-methyl-trans-hexa-dec-2-enoyl-ACP + H+|h+ + NADPH|TPNH|Nicotinamide adenine dinucleotide phosphate - reduced|Nicotinamideadeninedinucleotidephosphate-reduced|nadph => 14-methyl-hexa-decanoyl-ACP + NADP+|NADP|Nicotinamide adenine dinucleotide phosphate|beta-Nicotinamide adenine dinucleotide phosphate|TPN|Triphosphopyridine nucleotide|Nicotinamide adenine dinucleotide phosphate -|Nicotinamideadeninedinucleotidephosphate|nadp  (unknown or cytosol or extracellular)
   Genes: fabL

64. Malonyl CoA-acyl carrier protein transacylase (EC 2.3.1.39), EC 2.3.1.0
   14-methyl-hexa-decanoyl-ACP + CoA|Coenzyme A|CoA-SH|CoenzymeA|coA|coenzyme a <=> Acyl-carrier protein|ACP|[Acyl-carrier protein]|Holo-[acyl-carrie-protein]|acyl carrier protein|acylcarrierprotein + fa12coa|Anteiso-C17:0 CoA Anteisoheptadecanoyl-CoA  (unknown or cytosol or extracellular)
   Genes: fabD

65. Malonyl CoA-acyl carrier protein transacylase (EC 2.3.1.39), EC 2.3.1.0
   Acyl-carrier protein|ACP|[Acyl-carrier protein]|Holo-[acyl-carrie-protein]|acyl carrier protein|acylcarrierprotein + 3-Methylbutanoyl-CoA|Isovaleryl-CoA|isovaleryl-CoA <=> 3-methylbutanoyl-ACP|isovaleryl-ACP + CoA|Coenzyme A|CoA-SH|CoenzymeA|coA|coenzyme a  (unknown or cytosol or extracellular)
   Genes: fabD

66. 3-oxoacyl-[acyl-carrier-protein] synthase III (EC 2.3.1.41);3-oxoacyl-[acyl-carrier-protein] synthase, KASIII (EC 2.3.1.41)(BSU11330);3-oxoacyl-[acyl-carrier-protein] synthase, KASII (EC 2.3.1.41)(BSU11340), EC 2.3.1.0
   3-methylbutanoyl-ACP|isovaleryl-ACP + H+|h+ + Malonyl-[acyl-carrier protein]|malonyl-[acyl-carrier protein]|Malonyl-acyl-carrierprotein- => 5-methyl-3-oxo-hexanoyl-ACP + Acyl-carrier protein|ACP|[Acyl-carrier protein]|Holo-[acyl-carrie-protein]|acyl carrier protein|acylcarrierprotein + CO2|Carbon dioxide|co2  (unknown or cytosol or extracellular)
   Genes: (fabHA and fabF) or (fabHB and fabF)

Subsystem: Fatty Acids and Lipids